De Novo Triacylglycerol Biosynthesis TG(14:1(9Z)/20:3(5Z,8Z,11Z)/18:1(9Z)) (PW136743)

Organism: Mus musculus
Category: Metabolic
Propagated by homology from PW021757

Summary:
A triglyceride (TG, triacylglycerol, TAG, or triacylglyceride) is an ester derived from glycerol and three fatty acids. Triglycerides are the main constituents of body fat in humans and other animals, as well as vegetable fat. They are also present in the blood to enable the bidirectional transference of adipose fat and blood glucose from the liver, and are a major component of human skin oils. (Wikipedia) De novo biosynthesis of triglycerides is also known as the phosphatidic acid pathway, and it is mainly associated with the liver and adipose tissue. All membrane-localized enzymes are coloured dark green in the image. First, dihydroxyacetone phosphate (or glycerone phosphate) from glycolysis is used by the cytosolic enzyme glycerol-3-phosphate dehydrogenase [NAD(+)] to synthesize sn-glycerol 3-phosphate. Second, the mitochondrial outer membrane enzyme glycerol-3-phosphate acyltransferase esterifies an acyl-group to the sn-1 position of sn-glycerol 3-phosphate to form 1-acyl-sn-glycerol 3-phosphate (lysophosphatidic acid or LPA). The next three steps are localized to the endoplasmic reticulum membrane. The enzyme 1-acyl-sn-glycerol-3-phosphate acyltransferase converts LPA into phosphatidic acid (1,2-diacyl-sn-glycerol 3-phosphate) by esterifying an acyl-group to the sn-2 position of the glycerol backbone. Next, magnesium-dependent phosphatidate phosphatase catalyzes the conversion of phosphatidic acid into diacylglycerol. Last, the enzyme diacylglycerol O-acyltransferase synthesizes triacylglycerol from diacylglycerol and a fatty acyl-CoA.

Reactions among these elements:
1. Dihydroxyacetone phosphate + NADH => Glycerol 3-phosphate + NAD; enzyme: Glycerol-3-phosphate dehydrogenase [NAD(+)], cytoplasmic (Gpd1)
2. Myristoleoyl-CoA + Glycerol 3-phosphate => Coenzyme A + LysoPA(14:1(9Z)/0:0); enzyme: Glycerol-3-phosphate acyltransferase (Gpam)
3. LysoPA(14:1(9Z)/0:0) + Meadoyl-CoA => Coenzyme A + PA(14:1(9Z)/20:3(5Z,8Z,11Z)); enzyme: 1-Acyl-sn-glycerol-3-phosphate acyltransferase (Agpat2)
4. PA(14:1(9Z)/20:3(5Z,8Z,11Z)) + Water => DG(14:1(9Z)/20:3(5Z,8Z,11Z)/0:0) + Phosphate; enzyme: Phosphatidate phosphatase (Lpin1)
5. DG(14:1(9Z)/20:3(5Z,8Z,11Z)/0:0) + Oleoyl-CoA => TG(14:1(9Z)/20:3(5Z,8Z,11Z)/18:1(9Z)) + Coenzyme A; enzyme: Diacylglycerol O-acyltransferase

Proteins:
Glycerol-3-phosphate dehydrogenase [NAD(+)], cytoplasmic (Gpd1, P13707); Glycerol-3-phosphate dehydrogenase [NAD(+)], cytoplasmic (Gpd1, Q5DTS5); Glycerol-3-phosphate acyltransferase; 1-acyl-sn-glycerol-3-phosphate acyltransferase

Genes in the diagram:
Gpam, Agpat1, Lpin1, Dgat1

Metabolites:
Coenzyme A; DG(14:1(9Z)/20:3(5Z,8Z,11Z)/0:0); Dihydroxyacetone phosphate; Glycerol 3-phosphate; Hydrogen Ion; LysoPA(14:1(9Z)/0:0); Meadoyl-CoA; Myristoleoyl-CoA; NAD; NADH; Oleoyl-CoA; PA(14:1(9Z)/20:3(5Z,8Z,11Z)); Phosphate; TG(14:1(9Z)/20:3(5Z,8Z,11Z)/18:1(9Z)); Water